A KEGG organism pathway
Organism: Edaphobacter sp. 12200R-103 (Prokaryotes > Bacteria > Acidobacteriota > Edaphobacter) (part 3 of 6)
The steps and any description are KEGG's general ones. This genome's genes are matched to them by orthology.

Reaction sequence 42 (genes listed for only part of it):
2) 1-Deoxy-D-xylulose 5-phosphate <=> 2-C-Methyl-D-erythritol 4-phosphate. 2-C-Methyl-D-erythritol 4-phosphate + NADP+ <=> 1-Deoxy-D-xylulose 5-phosphate + NADPH + H+ (R05688, EC 1.1.1.267). Catalysed by 1-deoxy-D-xylulose-5-phosphate reductoisomerase: GWR55_00230.
3) 2-C-Methyl-D-erythritol 4-phosphate <=> 4-(Cytidine 5'-diphospho)-2-C-methyl-D-erythritol. 2-C-Methyl-D-erythritol 4-phosphate + CTP <=> 4-(Cytidine 5'-diphospho)-2-C-methyl-D-erythritol + Diphosphate (R05633, EC 2.7.7.60). Catalysed by 2-C-methyl-D-erythritol 4-phosphate cytidylyltransferase: ispD (GWR55_08495).
4) 4-(Cytidine 5'-diphospho)-2-C-methyl-D-erythritol <=> 2-Phospho-4-(cytidine 5'-diphospho)-2-C-methyl-D-erythritol. 4-(Cytidine 5'-diphospho)-2-C-methyl-D-erythritol + ATP <=> 2-Phospho-4-(cytidine 5'-diphospho)-2-C-methyl-D-erythritol + ADP (R05634, EC 2.7.1.148). Catalysed by 4-diphosphocytidyl-2-C-methyl-D-erythritol kinase: ispE (GWR55_12880).
5) 2-Phospho-4-(cytidine 5'-diphospho)-2-C-methyl-D-erythritol <=> 2-C-Methyl-D-erythritol 2,4-cyclodiphosphate. 2-Phospho-4-(cytidine 5'-diphospho)-2-C-methyl-D-erythritol <=> 2-C-Methyl-D-erythritol 2,4-cyclodiphosphate + CMP (R05637, EC 4.6.1.12). Catalysed by 2-C-methyl-D-erythritol 2,4-cyclodiphosphate synthase: ispF (GWR55_08490).
6) 2-C-Methyl-D-erythritol 2,4-cyclodiphosphate <=> 1-Hydroxy-2-methyl-2-butenyl 4-diphosphate. 2-C-Methyl-D-erythritol 2,4-cyclodiphosphate + 2 Reduced ferredoxin <=> 1-Hydroxy-2-methyl-2-butenyl 4-diphosphate + H2O + 2 Oxidized ferredoxin (R08689, EC 1.17.7.1). Catalysed by (E)-4-hydroxy-3-methylbut-2-enyl-diphosphate synthase: ispG (GWR55_07075). Alternatively: 1-Hydroxy-2-methyl-2-butenyl 4-diphosphate + H2O + Oxidized flavodoxin <=> 2-C-Methyl-D-erythritol 2,4-cyclodiphosphate + Reduced flavodoxin (R10859, EC 1.17.7.3). Catalysed by (E)-4-hydroxy-3-methylbut-2-enyl-diphosphate synthase: ispG.
7) 1-Hydroxy-2-methyl-2-butenyl 4-diphosphate <=> Isopentenyl diphosphate. 1-Hydroxy-2-methyl-2-butenyl 4-diphosphate + 2 Reduced ferredoxin + 2 H+ <=> Isopentenyl diphosphate + 2 Oxidized ferredoxin + H2O (R05884, EC 1.17.7.4). Catalysed by 4-hydroxy-3-methylbut-2-en-1-yl diphosphate reductase: GWR55_04245.
8) Isopentenyl diphosphate <=> Dimethylallyl diphosphate. Reaction R01123. No gene is listed for this step.

Reaction sequence 43 (genes listed for only part of it):
1) Malonyl-[acyl-carrier protein] <=> Malonyl-[acp] methyl ester. Reaction R09543. No gene is listed for this step.
2) Malonyl-[acp] methyl ester <=> 3-Ketoglutaryl-[acp] methyl ester. Malonyl-[acp] methyl ester + Malonyl-[acyl-carrier protein] <=> 3-Ketoglutaryl-[acp] methyl ester + CO2 + Acyl-carrier protein (R10115, EC 2.3.1.179). Catalysed by 3-oxoacyl-[acyl-carrier-protein] synthase II: fabF.
3) 3-Ketoglutaryl-[acp] methyl ester <=> 3-Hydroxyglutaryl-[acp] methyl ester. 3-Ketoglutaryl-[acp] methyl ester + NADPH + H+ <=> 3-Hydroxyglutaryl-[acp] methyl ester + NADP+ (R10116, EC 1.1.1.100). Catalysed by 3-oxoacyl-[acyl-carrier protein] reductase: GWR55_09160, fabG, GWR55_11385, GWR55_11720, GWR55_12710.
4) 3-Hydroxyglutaryl-[acp] methyl ester <=> Enoylglutaryl-[acp] methyl ester. 3-Hydroxyglutaryl-[acp] methyl ester <=> Enoylglutaryl-[acp] methyl ester + H2O (R10117, EC 4.2.1.59). Catalysed by 3-hydroxyacyl-[acyl-carrier-protein] dehydratase: fabZ.
5) Enoylglutaryl-[acp] methyl ester <=> Glutaryl-[acp] methyl ester. Enoylglutaryl-[acp] methyl ester + NADPH + H+ <=> Glutaryl-[acp] methyl ester + NADP+ (R10118, EC 1.3.1.10). Catalysed by enoyl-[acyl-carrier protein] reductase I: GWR55_00400.
6) Glutaryl-[acp] methyl ester <=> 3-Ketopimeloyl-[acp] methyl ester. Glutaryl-[acp] methyl ester + Malonyl-[acyl-carrier protein] <=> 3-Ketopimeloyl-[acp] methyl ester + CO2 + Acyl-carrier protein (R10119, EC 2.3.1.179). Catalysed by 3-oxoacyl-[acyl-carrier-protein] synthase II: fabF.
7) 3-Ketopimeloyl-[acp] methyl ester <=> 3-Hydroxypimeloyl-[acp] methyl ester. 3-Ketopimeloyl-[acp] methyl ester + NADPH + H+ <=> 3-Hydroxypimeloyl-[acp] methyl ester + NADP+ (R10120, EC 1.1.1.100). Catalysed by 3-oxoacyl-[acyl-carrier protein] reductase: GWR55_09160, fabG, GWR55_11385, GWR55_11720, GWR55_12710.
8) 3-Hydroxypimeloyl-[acp] methyl ester <=> Enoylpimeloyl-[acp] methyl ester. 3-Hydroxypimeloyl-[acp] methyl ester <=> Enoylpimeloyl-[acp] methyl ester + H2O (R10121, EC 4.2.1.59). Catalysed by 3-hydroxyacyl-[acyl-carrier-protein] dehydratase: fabZ.
9) Enoylpimeloyl-[acp] methyl ester <=> Pimeloyl-[acyl-carrier protein] methyl ester. Enoylpimeloyl-[acp] methyl ester + NADPH + H+ <=> Pimeloyl-[acyl-carrier protein] methyl ester + NADP+ (R10122, EC 1.3.1.10). Catalysed by enoyl-[acyl-carrier protein] reductase I: GWR55_00400.
10) Pimeloyl-[acyl-carrier protein] methyl ester <=> Pimeloyl-[acyl-carrier protein]. Reaction R09725. No gene is listed for this step.

Reaction sequence 44 (genes listed for only part of it):
1) L-Glutamyl-tRNA(Glu) <=> (S)-4-Amino-5-oxopentanoate. Reaction R04109 (GWR55_04060), as in step 2 of reaction sequence 38.
2) (S)-4-Amino-5-oxopentanoate <=> 5-Aminolevulinate. Reaction R02272 (hemL), as in step 3 of reaction sequence 38.
3) 5-Aminolevulinate <=> Porphobilinogen. Reaction R00036 (hemB), as in step 4 of reaction sequence 38.
4) Porphobilinogen <=> Hydroxymethylbilane. Reaction R00084 (hemC), as in step 5 of reaction sequence 38.
5) Hydroxymethylbilane <=> Uroporphyrinogen III. Reaction R03165 (GWR55_03165, GWR55_04095, GWR55_09370), as in step 6 of reaction sequence 38.
6) Uroporphyrinogen III <=> Coproporphyrinogen III. Reaction R03197 (hemE), as in step 7 of reaction sequence 38.
7) Coproporphyrinogen III <=> Coproporphyrin III. Coproporphyrinogen III + 3 Oxygen <=> Coproporphyrin III + 3 Hydrogen peroxide (R04178, EC 1.3.3.15). Catalysed by protoporphyrinogen/coproporphyrinogen III oxidase: hemG.
8) Coproporphyrin III <=> Fe-coproporphyrin III. Fe-coproporphyrin III + 2 H+ <=> Coproporphyrin III + Fe2+ (R11329, EC 4.99.1.9). Catalysed by protoporphyrin/coproporphyrin ferrochelatase: GWR55_15830.
9) Fe-coproporphyrin III <=> Heme. Reaction R11522. No gene is listed for this step.

Reaction sequence 45 (genes listed for only part of it):
1) L-Leucine <=> 4-Methyl-2-oxopentanoate. L-Leucine + 2-Oxoglutarate <=> 4-Methyl-2-oxopentanoate + L-Glutamate (R01090, EC 2.6.1.42). Catalysed by branched-chain amino acid aminotransferase: GWR55_11160.
2) 4-Methyl-2-oxopentanoate + Enzyme N6-(lipoyl)lysine => [Dihydrolipoyllysine-residue (2-methylpropanoyl)transferase] S-(3-methylbutanoyl)dihydrolipoyllysine. 4-Methyl-2-oxopentanoate + Thiamin diphosphate <=> 3-Methyl-1-hydroxybutyl-ThPP + CO2 (R07601, EC 1.2.4.4). Catalysed by 2-oxoisovalerate dehydrogenase E1 component: GWR55_03325. Then: 3-Methyl-1-hydroxybutyl-ThPP + Enzyme N6-(lipoyl)lysine <=> [Dihydrolipoyllysine-residue (2-methylpropanoyl)transferase] S-(3-methylbutanoyl)dihydrolipoyllysine + Thiamin diphosphate (R07602, EC 1.2.4.4). Catalysed by 2-oxoisovalerate dehydrogenase E1 component: GWR55_03325.
3) [Dihydrolipoyllysine-residue (2-methylpropanoyl)transferase] S-(3-methylbutanoyl)dihydrolipoyllysine <=> 3-Methylbutanoyl-CoA + Enzyme N6-(dihydrolipoyl)lysine. Reaction R04097. No gene is listed for this step.
4) Enzyme N6-(dihydrolipoyl)lysine <=> Enzyme N6-(lipoyl)lysine. Reaction R07618 (lpdA), as in step 6 of reaction sequence 36.
5) From the product of step 3: 3-Methylbutanoyl-CoA <=> 3-Methylcrotonyl-CoA. Reaction R04095. No gene is listed for this step.
6) 3-Methylcrotonyl-CoA <=> 3-Methylglutaconyl-CoA. ATP + 3-Methylcrotonyl-CoA + HCO3- <=> ADP + Orthophosphate + 3-Methylglutaconyl-CoA (R04138, EC 6.4.1.4). Catalysed by 3-methylcrotonyl-CoA carboxylase beta subunit: GWR55_00280.
7) 3-Methylglutaconyl-CoA <=> (S)-3-Hydroxy-3-methylglutaryl-CoA. (S)-3-Hydroxy-3-methylglutaryl-CoA <=> 3-Methylglutaconyl-CoA + H2O (R02085, EC 4.2.1.18). Catalysed by methylglutaconyl-CoA hydratase: GWR55_00290.
8) (S)-3-Hydroxy-3-methylglutaryl-CoA <=> Acetoacetate. (S)-3-Hydroxy-3-methylglutaryl-CoA <=> Acetyl-CoA + Acetoacetate (R01360, EC 4.1.3.4). Catalysed by hydroxymethylglutaryl-CoA lyase: GWR55_00285.

Reaction sequence 46 (genes listed for only part of it):
1) L-Aspartate <=> 4-Phospho-L-aspartate. Reaction R00480 (lysC), as in step 1 of reaction sequence 13.
2) 4-Phospho-L-aspartate <=> L-Aspartate 4-semialdehyde. Reaction R02291 (asd), as in step 2 of reaction sequence 13.
3) L-Aspartate 4-semialdehyde <=> L-Homoserine. Reaction R01773 (GWR55_00005), as in step 3 of reaction sequence 13. Alternatively: Reaction R01775 (GWR55_00005), as in step 3 of reaction sequence 13.
4) L-Homoserine <=> O-Succinyl-L-homoserine. Reaction R01777. No gene is listed for this step.
5) O-Succinyl-L-homoserine <=> L-Cystathionine. Reaction R03260. No gene is listed for this step.
6) From the product of step 3: L-Homoserine <=> O-Phospho-L-homoserine. Reaction R01771 (thrB), as in step 4 of reaction sequence 13.
7) O-Phospho-L-homoserine <=> L-Cystathionine. Reaction R13363. No gene is listed for this step.
8) L-Cystathionine <=> L-Homocysteine. Reaction R01286. No gene is listed for this step.
9) L-Homocysteine <=> L-Methionine. 5-Methyltetrahydrofolate + L-Homocysteine <=> Tetrahydrofolate + L-Methionine (R00946, EC 2.1.1.13). Catalysed by 5-methyltetrahydrofolate--homocysteine methyltransferase: GWR55_03705, metH (GWR55_03710); methionine synthase / methylenetetrahydrofolate reductase (NADH): GWR55_01995. Alternatively: 5-Methyltetrahydropteroyltri-L-glutamate + L-Homocysteine <=> Tetrahydropteroyltri-L-glutamate + L-Methionine (R04405, EC 2.1.1.14). Catalysed by 5-methyltetrahydropteroyltriglutamate--homocysteine methyltransferase: metE (GWR55_12640).

Reaction sequence 47 (genes listed for only part of it):
1) L-Glutamyl-tRNA(Glu) <=> (S)-4-Amino-5-oxopentanoate. Reaction R04109 (GWR55_04060), as in step 2 of reaction sequence 38.
2) (S)-4-Amino-5-oxopentanoate <=> 5-Aminolevulinate. Reaction R02272 (hemL), as in step 3 of reaction sequence 38.
3) 5-Aminolevulinate <=> Porphobilinogen. Reaction R00036 (hemB), as in step 4 of reaction sequence 38.
4) Porphobilinogen <=> Hydroxymethylbilane. Reaction R00084 (hemC), as in step 5 of reaction sequence 38.
5) Hydroxymethylbilane <=> Uroporphyrinogen III. Reaction R03165 (GWR55_03165, GWR55_04095, GWR55_09370), as in step 6 of reaction sequence 38.
6) Uroporphyrinogen III <=> Precorrin 2. 2 S-Adenosyl-L-methionine + Uroporphyrinogen III <=> 2 S-Adenosyl-L-homocysteine + Precorrin 2 (R03194, EC 2.1.1.107). Catalysed by uroporphyrin-III C-methyltransferase: cobA (GWR55_03095).
7) Precorrin 2 <=> Sirohydrochlorin. Precorrin 2 + NAD+ <=> Sirohydrochlorin + NADH + H+ (R03947, EC 1.3.1.76). Catalysed by precorrin-2 dehydrogenase: GWR55_03100.
8) Sirohydrochlorin <=> Siroheme. Reaction R02864. No gene is listed for this step.

Reaction sequence 48:
1) Chorismate <=> Anthranilate. Chorismate + Ammonia <=> Anthranilate + Pyruvate + H2O (R00985, EC 4.1.3.27). Catalysed by anthranilate synthase component I: trpE (GWR55_10805). Alternatively: Chorismate + L-Glutamine <=> Anthranilate + Pyruvate + L-Glutamate (R00986, EC 4.1.3.27). Catalysed by anthranilate synthase component I: trpE.
2) Anthranilate <=> N-(5-Phospho-D-ribosyl)anthranilate. N-(5-Phospho-D-ribosyl)anthranilate + Diphosphate <=> Anthranilate + 5-Phospho-alpha-D-ribose 1-diphosphate (R01073, EC 2.4.2.18). Catalysed by anthranilate phosphoribosyltransferase: trpD (GWR55_11075).
3) N-(5-Phospho-D-ribosyl)anthranilate <=> 1-(2-Carboxyphenylamino)-1-deoxy-D-ribulose 5-phosphate (R03509, EC 5.3.1.24). Catalysed by phosphoribosylanthranilate isomerase: GWR55_17495.
4) 1-(2-Carboxyphenylamino)-1-deoxy-D-ribulose 5-phosphate <=> Indoleglycerol phosphate. 1-(2-Carboxyphenylamino)-1-deoxy-D-ribulose 5-phosphate <=> Indoleglycerol phosphate + CO2 + H2O (R03508, EC 4.1.1.48). Catalysed by indole-3-glycerol phosphate synthase: trpC (GWR55_17490).
5) Indoleglycerol phosphate <=> L-Tryptophan. L-Serine + Indoleglycerol phosphate <=> L-Tryptophan + D-Glyceraldehyde 3-phosphate + H2O (R02722, EC 4.2.1.20). Catalysed by tryptophan synthase alpha chain: GWR55_13335; tryptophan synthase beta chain: trpB (GWR55_13330).

Reaction sequence 49 (genes listed for only part of it):
1) Glycine <=> L-Serine. 5,10-Methylenetetrahydrofolate + Glycine + H2O <=> Tetrahydrofolate + L-Serine (R00945, EC 2.1.2.1). Catalysed by glycine hydroxymethyltransferase: GWR55_14125.
2) L-Serine <=> Hydroxypyruvate. Reaction R00588. No gene is listed for this step.
3) Hydroxypyruvate <=> D-Glycerate. D-Glycerate + NAD+ <=> Hydroxypyruvate + NADH + H+ (R01388, EC 1.1.1.29). Catalysed by glycerate dehydrogenase: GWR55_10155.
4) D-Glycerate <=> 2-Phospho-D-glycerate. D-Glycerate + ATP <=> 2-Phospho-D-glycerate + ADP (R08572, EC 2.7.1.165). Catalysed by glycerate 2-kinase: GWR55_11015.
5) 2-Phospho-D-glycerate <=> Phosphoenolpyruvate. Reaction R00658 (eno), as in step 9 of reaction sequence 5.
6) Phosphoenolpyruvate <=> Oxaloacetate. Reaction R00345 (ppc), as in step 1 of reaction sequence 34.
7) Oxaloacetate <=> (S)-Malate. Reaction R00342 (mdh), as in step 2 of reaction sequence 34.
8) (S)-Malate <=> L-Malyl-CoA. Reaction R01256. No gene is listed for this step.
9) L-Malyl-CoA <=> Glyoxylate. Reaction R00473. No gene is listed for this step.
10) Glyoxylate <=> Glycine. Reaction R00588. No gene is listed for this step.

Reaction sequence 50:
1) L-Glutamine <=> Carbamoyl phosphate. Reaction R00575 (carB, carA), as in step 2 of reaction sequence 14.
2) Carbamoyl phosphate <=> N-Carbamoyl-L-aspartate. Carbamoyl phosphate + L-Aspartate <=> Orthophosphate + N-Carbamoyl-L-aspartate (R01397, EC 2.1.3.2). Catalysed by aspartate carbamoyltransferase catalytic subunit: GWR55_16010.
3) N-Carbamoyl-L-aspartate <=> (S)-Dihydroorotate. (S)-Dihydroorotate + H2O <=> N-Carbamoyl-L-aspartate (R01993, EC 3.5.2.3). Catalysed by dihydroorotase: GWR55_03280, GWR55_15170, GWR55_15615, GWR55_16005.
4) (S)-Dihydroorotate <=> Orotate. (S)-Dihydroorotate + NAD+ <=> Orotate + H+ + NADH (R01869, EC 1.3.1.14). Catalysed by dihydroorotate dehydrogenase (NAD+) catalytic subunit: GWR55_04555.
5) Orotate + 5-Phospho-alpha-D-ribose 1-diphosphate <=> Orotidine 5'-phosphate. Orotidine 5'-phosphate + Diphosphate <=> Orotate + 5-Phospho-alpha-D-ribose 1-diphosphate (R01870, EC 2.4.2.10). Catalysed by orotate phosphoribosyltransferase: pyrE (GWR55_01390).
6) Orotidine 5'-phosphate <=> UMP. Orotidine 5'-phosphate <=> UMP + CO2 (R00965, EC 4.1.1.23). Catalysed by orotidine-5'-phosphate decarboxylase: pyrF (GWR55_04340).

Reaction sequence 51 (genes listed for only part of it):
1) Sulfur-carrier protein <=> Adenylyl-[sulfur-carrier protein]. Reaction R07459. No gene is listed for this step.
2) Adenylyl-[sulfur-carrier protein] <=> Thiocarboxy-[sulfur-carrier protein]. Reaction R07461. No gene is listed for this step.
3) New starting compound: Glycine <=> Iminoglycine. Glycine + Oxygen <=> Iminoglycine + Hydrogen peroxide (R07463, EC 1.4.3.19). Catalysed by glycine oxidase: GWR55_09195.
4) 1-Deoxy-D-xylulose 5-phosphate + Iminoglycine + Thiocarboxy-[sulfur-carrier protein] <=> 2-[(2R,5Z)-2-Carboxy-4-methylthiazol-5(2H)-ylidene]ethyl phosphate. 1-Deoxy-D-xylulose 5-phosphate + Iminoglycine + Thiocarboxy-[sulfur-carrier protein] <=> 2-[(2R,5Z)-2-Carboxy-4-methylthiazol-5(2H)-ylidene]ethyl phosphate + Sulfur-carrier protein + 2 H2O (R10247, EC 2.8.1.10). Catalysed by thiazole synthase: GWR55_07345.
5) 2-[(2R,5Z)-2-Carboxy-4-methylthiazol-5(2H)-ylidene]ethyl phosphate <=> 2-(2-Carboxy-4-methylthiazol-5-yl)ethyl phosphate. Reaction R09977. No gene is listed for this step.
6) New starting compound: Aminoimidazole ribotide <=> 4-Amino-2-methyl-5-(phosphooxymethyl)pyrimidine. Aminoimidazole ribotide + S-Adenosyl-L-methionine <=> 4-Amino-2-methyl-5-(phosphooxymethyl)pyrimidine + 5'-Deoxyadenosine + L-Methionine + Formate + CO (R03472, EC 4.1.99.17). Catalysed by phosphomethylpyrimidine synthase: thiC (GWR55_01350).
7) 4-Amino-2-methyl-5-(phosphooxymethyl)pyrimidine <=> 4-Amino-5-hydroxymethyl-2-methylpyrimidine diphosphate. ATP + 4-Amino-2-methyl-5-(phosphooxymethyl)pyrimidine <=> ADP + 4-Amino-5-hydroxymethyl-2-methylpyrimidine diphosphate (R04509, EC 2.7.4.7). Catalysed by hydroxymethylpyrimidine/phosphomethylpyrimidine kinase: thiD (GWR55_04350).
8) 4-Amino-5-hydroxymethyl-2-methylpyrimidine diphosphate + 2-(2-Carboxy-4-methylthiazol-5-yl)ethyl phosphate <=> Thiamin monophosphate. 4-Amino-5-hydroxymethyl-2-methylpyrimidine diphosphate + 2-(2-Carboxy-4-methylthiazol-5-yl)ethyl phosphate <=> Thiamin monophosphate + Diphosphate + CO2 (R10712, EC 2.5.1.3). Catalysed by thiamine-phosphate pyrophosphorylase: thiE (GWR55_04710), GWR55_17390.
9) Thiamin monophosphate <=> Thiamin diphosphate. ATP + Thiamin monophosphate <=> ADP + Thiamin diphosphate (R00617, EC 2.7.4.16). Catalysed by thiamine-monophosphate kinase: thiL (GWR55_00070).

Reaction sequence 52 (genes listed for only part of it):
1) D-Glucose 1-phosphate <=> ADP-glucose. Reaction R00948 (glgC), as in step 3 of reaction sequence 30.
2) ADP-glucose <=> Amylose. Reaction R02421 (glgA), as in step 4 of reaction sequence 30.
3) Amylose <=> Starch. Reaction R02110 (GWR55_18920), as in step 5 of reaction sequence 30.
4) Starch <=> Maltodextrin. Reaction R11261. No gene is listed for this step.
5) Maltodextrin <=> 1-alpha-D-[(1->4)-alpha-D-Glucosyl](n-1)-alpha-D-glucopyranoside (R01824, EC 5.4.99.15). Catalysed by (1->4)-alpha-D-glucan 1-alpha-D-glucosylmutase: treY (GWR55_09255).
6) 1-alpha-D-[(1->4)-alpha-D-Glucosyl](n-1)-alpha-D-glucopyranoside <=> alpha,alpha-Trehalose. 1-alpha-D-[(1->4)-alpha-D-Glucosyl](n-1)-alpha-D-glucopyranoside + H2O <=> alpha,alpha-Trehalose + Maltodextrin (R11256, EC 3.2.1.141). Catalysed by maltooligosyltrehalose trehalohydrolase: treZ (GWR55_09250).

Reaction sequence 53 (genes listed for only part of it):
1) UDP <=> dUDP. Reaction R02018 (GWR55_01770, GWR55_17795, GWR55_01775), as in step 7 of reaction sequence 7.
2) dUDP <=> dUTP. Reaction R02331 (ndk), as in step 8 of reaction sequence 7.
3) dUTP <=> dUMP. dUTP + H2O <=> dUMP + Diphosphate (R02100, EC 3.6.1.23). Catalysed by dUTP diphosphatase: dut (GWR55_14795).
4) dUMP <=> dTMP. Reaction R02101 or R06613. No gene is listed for this step.
5) dTMP <=> dTDP. ATP + dTMP <=> ADP + dTDP (R02094, EC 2.7.4.9). Catalysed by dTMP kinase: tmk (GWR55_05440).
6) dTDP <=> dTTP. ATP + dTDP <=> ADP + dTTP (R02093, EC 2.7.4.6). Catalysed by nucleoside-diphosphate kinase: ndk.

Reaction sequence 54 (genes listed for only part of it):
1) Chorismate <=> 3-[(1-Carboxyvinyl)oxy]benzoate. Chorismate <=> 3-[(1-Carboxyvinyl)oxy]benzoate + H2O (R10666, EC 4.2.1.151). Catalysed by chorismate dehydratase: GWR55_09020.
2) 3-[(1-Carboxyvinyl)oxy]benzoate <=> 6-Amino-6-deoxyfutalosine. S-Adenosyl-L-methionine + 3-[(1-Carboxyvinyl)oxy]benzoate + H2O <=> 6-Amino-6-deoxyfutalosine + L-Methionine + HCO3- (R10667, EC 2.5.1.120). Catalysed by aminodeoxyfutalosine synthase: mqnE (GWR55_07695).
3) 6-Amino-6-deoxyfutalosine <=> Futalosine. 6-Amino-6-deoxyfutalosine + H2O <=> Futalosine + Ammonia (R10695, EC 3.5.4.40). Catalysed by aminodeoxyfutalosine deaminase: add (GWR55_18195).
4) Futalosine <=> Dehypoxanthine futalosine. Reaction R08587. No gene is listed for this step.
5) Dehypoxanthine futalosine <=> Cyclic dehypoxanthine futalosine. Dehypoxanthine futalosine + S-Adenosyl-L-methionine <=> Cyclic dehypoxanthine futalosine + 5'-Deoxyadenosine + L-Methionine (R08588, EC 1.21.98.1). Catalysed by cyclic dehypoxanthinyl futalosine synthase: mqnC (GWR55_10360).
6) Cyclic dehypoxanthine futalosine <=> 1,4-Dihydroxy-6-naphthoate. Cyclic dehypoxanthine futalosine <=> 1,4-Dihydroxy-6-naphthoate + Glycerone (R08589, EC 4.1.99.29). Catalysed by 5,8-dihydroxy-2-naphthoate synthase: GWR55_04605.

Reaction sequence 55 (genes listed for only part of it):
1) Oxaloacetate + Propanoyl-CoA <=> 2-Methylcitrate. 2-Methylcitrate + CoA <=> Propanoyl-CoA + Oxaloacetate + H2O (R00931, EC 2.3.3.5). Catalysed by 2-methylcitrate synthase: GWR55_09200.
2) 2-Methylcitrate <=> 2-Methyl-trans-aconitate. Reaction R11263. No gene is listed for this step.
3) 2-Methyl-trans-aconitate <=> (Z)-But-2-ene-1,2,3-tricarboxylate. Reaction R11264. No gene is listed for this step.
4) (Z)-But-2-ene-1,2,3-tricarboxylate <=> (2S,3R)-3-Hydroxybutane-1,2,3-tricarboxylate. (2S,3R)-3-Hydroxybutane-1,2,3-tricarboxylate <=> (Z)-But-2-ene-1,2,3-tricarboxylate + H2O (R04425, EC 4.2.1.99). Catalysed by aconitate hydratase A / 2-methylisocitrate dehydratase: GWR55_13380.
5) (2S,3R)-3-Hydroxybutane-1,2,3-tricarboxylate <=> Succinate. Reaction R00409. No gene is listed for this step.
6) Succinate <=> Fumarate. Reaction R02164 (sdhA, sdhB, GWR55_05960), as in step 8 of reaction sequence 36.
7) Fumarate <=> (S)-Malate. Reaction R01082 (GWR55_10770), as in step 9 of reaction sequence 36.
8) (S)-Malate <=> Oxaloacetate. Reaction R00342 (mdh), as in step 2 of reaction sequence 34.

Reaction sequence 56 (genes listed for only part of it):
1) D-Glucose 1-phosphate <=> UDP-glucose. Reaction R00289 (galU), as in step 3 of reaction sequence 24.
2) UDP-glucose <=> UDP-glucuronate. UDP-glucose + H2O + 2 NAD+ <=> UDP-glucuronate + 2 NADH + 2 H+ (R00286, EC 1.1.1.22). Catalysed by UDPglucose 6-dehydrogenase: GWR55_05330.
3) UDP-glucuronate <=> beta-D-Glucuronoside. Reaction R01383. No gene is listed for this step.
4) beta-D-Glucuronoside <=> D-Glucuronate. H2O + beta-D-Glucuronoside <=> D-Glucuronate + Alcohol (R01478, EC 3.2.1.31). Catalysed by beta-glucuronidase: GWR55_10220.
5) D-Glucuronate <=> L-Gulonate. Reaction R01481. No gene is listed for this step.
6) L-Gulonate <=> L-Gulono-1,4-lactone. L-Gulono-1,4-lactone + H2O <=> L-Gulonate (R02933, EC 3.1.1.17). Catalysed by gluconolactonase: GWR55_11305, GWR55_11345, GWR55_16615, GWR55_18755.
7) L-Gulono-1,4-lactone => Ascorbate. Reaction R03184 then R00647 or R10053. No gene is listed for this step.

Reaction sequence 57 (genes listed for only part of it):
1) D-Glucuronate <=> D-Fructuronate (R01482, EC 5.3.1.12). Catalysed by glucuronate isomerase: uxaC (GWR55_03150).
2) D-Fructuronate <=> D-Mannonate. Reaction R02454. No gene is listed for this step.
3) D-Mannonate <=> 2-Dehydro-3-deoxy-D-gluconate. D-Mannonate <=> 2-Dehydro-3-deoxy-D-gluconate + H2O (R05606, EC 4.2.1.8). Catalysed by mannonate dehydratase: GWR55_09010; mannonate dehydratase: GWR55_03555, GWR55_11310.
4) 2-Dehydro-3-deoxy-D-gluconate <=> 2-Dehydro-3-deoxy-6-phospho-D-gluconate. ATP + 2-Dehydro-3-deoxy-D-gluconate <=> ADP + 2-Dehydro-3-deoxy-6-phospho-D-gluconate (R01541, EC 2.7.1.45). Catalysed by 2-dehydro-3-deoxygluconokinase: GWR55_06495.
5) 2-Dehydro-3-deoxy-6-phospho-D-gluconate <=> Pyruvate + D-Glyceraldehyde 3-phosphate. 2-Dehydro-3-deoxy-6-phospho-D-gluconate <=> D-Glyceraldehyde 3-phosphate + Pyruvate (R05605, EC 4.1.2.14). Catalysed by 2-dehydro-3-deoxyphosphogluconate aldolase / (4S)-4-hydroxy-2-oxoglutarate aldolase: eda (GWR55_06490).

Reaction sequence 58 (genes listed for only part of it):
1) Sulfate <=> Adenylyl sulfate. ATP + Sulfate <=> Diphosphate + Adenylyl sulfate (R00529, EC 2.7.7.4). Catalysed by sulfate adenylyltransferase subunit 1: cysN (GWR55_09295); sulfate adenylyltransferase subunit 2: cysD (GWR55_09300).
2) Adenylyl sulfate <=> 3'-Phosphoadenylyl sulfate. Reaction R00509. No gene is listed for this step.
3) 3'-Phosphoadenylyl sulfate <=> Sulfite. Thioredoxin + 3'-Phosphoadenylyl sulfate <=> Thioredoxin disulfide + Sulfite + Adenosine 3',5'-bisphosphate (R02021, EC 1.8.4.8). Catalysed by phosphoadenosine phosphosulfate reductase: GWR55_09290.
4) Sulfite <=> Hydrogen sulfide. Hydrogen sulfide + 3 NADP+ + 3 H2O <=> Sulfite + 3 NADPH + 3 H+ (R00858, EC 1.8.1.2). Catalysed by sulfite reductase (NADPH) flavoprotein alpha-component: GWR55_02440, GWR55_03180. Alternatively: Hydrogen sulfide + 6 Oxidized ferredoxin + 3 H2O <=> Sulfite + 6 Reduced ferredoxin + 6 H+ (R00859, EC 1.8.7.1). Catalysed by sulfite reductase (ferredoxin): cobG (GWR55_03115).

Reaction sequence 59 (genes listed for only part of it):
1) GTP <=> (8S)-3',8-Cyclo-7,8-dihydroguanosine 5'-triphosphate. GTP + S-Adenosyl-L-methionine + Reduced acceptor <=> (8S)-3',8-Cyclo-7,8-dihydroguanosine 5'-triphosphate + 5'-Deoxyadenosine + L-Methionine + Acceptor (R09394, EC 4.1.99.22). Catalysed by GTP 3',8-cyclase: moaA (GWR55_09815).
2) (8S)-3',8-Cyclo-7,8-dihydroguanosine 5'-triphosphate <=> Precursor Z. (8S)-3',8-Cyclo-7,8-dihydroguanosine 5'-triphosphate + H2O <=> Precursor Z + Diphosphate (R11372, EC 4.6.1.17). Catalysed by cyclic pyranopterin monophosphate synthase: moaC (GWR55_18320).
3) Precursor Z <=> Molybdopterin. Precursor Z + 2 Thiocarboxy-[sulfur-carrier protein] <=> Molybdopterin + 2 Sulfur-carrier protein (R09395, EC 2.8.1.12). Catalysed by molybdopterin synthase catalytic subunit: GWR55_02680.
4) Molybdopterin <=> Adenylated molybdopterin. Reaction R09726. No gene is listed for this step.
5) Adenylated molybdopterin <=> Molybdoenzyme molybdenum cofactor. Adenylated molybdopterin + Molybdate <=> Molybdoenzyme molybdenum cofactor + AMP + H2O (R09735, EC 2.10.1.1). Catalysed by molybdopterin molybdotransferase: GWR55_18325.

Reaction sequence 60 (genes listed for only part of it):
1) D-Glucose 1-phosphate <=> CDP-glucose. CTP + D-Glucose 1-phosphate <=> Diphosphate + CDP-glucose (R00956, EC 2.7.7.33). Catalysed by glucose-1-phosphate cytidylyltransferase: rfbF (GWR55_15555).
2) CDP-glucose <=> CDP-4-dehydro-6-deoxy-D-glucose. CDP-glucose <=> CDP-4-dehydro-6-deoxy-D-glucose + H2O (R02426, EC 4.2.1.45). Catalysed by CDP-glucose 4,6-dehydratase: rfbG (GWR55_15550).
3) CDP-4-dehydro-6-deoxy-D-glucose <=> CDP-4-dehydro-3,6-dideoxy-D-glucose. CDP-4-dehydro-3,6-dideoxy-D-glucose + NAD+ + H2O <=> CDP-4-dehydro-6-deoxy-D-glucose + NADH + H+ (R03391, EC 1.17.1.1). Catalysed by CDP-4-dehydro-6-deoxyglucose reductase, E1: rfbH (GWR55_15545). Alternatively: CDP-4-dehydro-3,6-dideoxy-D-glucose + NADP+ + H2O <=> CDP-4-dehydro-6-deoxy-D-glucose + NADPH + H+ (R03392, EC 1.17.1.1). Catalysed by CDP-4-dehydro-6-deoxyglucose reductase, E1: rfbH.
4) CDP-4-dehydro-3,6-dideoxy-D-glucose <=> CDP-abequose. Reaction R08711. No gene is listed for this step.

Reaction sequence 61:
1) Chorismate <=> Prephenate (R01715, EC 5.4.99.5). Catalysed by chorismate mutase: pheA (GWR55_13340), GWR55_16565.
2) Prephenate <=> Phenylpyruvate. Prephenate <=> Phenylpyruvate + H2O + CO2 (R01373, EC 4.2.1.51). Catalysed by prephenate dehydratase: pheA (GWR55_01075).
3) Phenylpyruvate <=> L-Phenylalanine. L-Phenylalanine + 2-Oxoglutarate <=> Phenylpyruvate + L-Glutamate (R00694, EC 2.6.1.1, 2.6.1.9). Catalysed by aspartate aminotransferase: GWR55_10215; histidinol-phosphate aminotransferase: hisC.

Reaction sequence 62:
1) Chorismate <=> Prephenate. Reaction R01715 (pheA, GWR55_16565), as in step 1 of reaction sequence 61.
2) Prephenate <=> 3-(4-Hydroxyphenyl)pyruvate. Prephenate + NAD+ <=> 3-(4-Hydroxyphenyl)pyruvate + CO2 + NADH + H+ (R01728, EC 1.3.1.12). Catalysed by prephenate dehydrogenase: GWR55_13350.
3) 3-(4-Hydroxyphenyl)pyruvate <=> L-Tyrosine. L-Tyrosine + 2-Oxoglutarate <=> 3-(4-Hydroxyphenyl)pyruvate + L-Glutamate (R00734, EC 2.6.1.1, 2.6.1.9). Catalysed by aspartate aminotransferase: GWR55_10215; histidinol-phosphate aminotransferase: hisC.

Reaction sequence 63:
1) Dimethylallyl diphosphate + Isopentenyl diphosphate <=> Geranyl diphosphate. Dimethylallyl diphosphate + Isopentenyl diphosphate <=> Diphosphate + Geranyl diphosphate (R01658, EC 2.5.1.1). Catalysed by geranylgeranyl diphosphate synthase, type II: GWR55_00190.
2) Geranyl diphosphate + Isopentenyl diphosphate <=> trans,trans-Farnesyl diphosphate. Geranyl diphosphate + Isopentenyl diphosphate <=> Diphosphate + trans,trans-Farnesyl diphosphate (R02003, EC 2.5.1.10). Catalysed by geranylgeranyl diphosphate synthase, type II: GWR55_00190.
3) trans,trans-Farnesyl diphosphate + Isopentenyl diphosphate <=> Geranylgeranyl diphosphate. trans,trans-Farnesyl diphosphate + Isopentenyl diphosphate <=> Diphosphate + Geranylgeranyl diphosphate (R02061, EC 2.5.1.29). Catalysed by geranylgeranyl diphosphate synthase, type II: GWR55_00190.

Reaction sequence 64 (genes listed for only part of it):
1) L-Methionine <=> S-Adenosyl-L-methionine. Orthophosphate + Diphosphate + S-Adenosyl-L-methionine <=> ATP + L-Methionine + H2O (R00177, EC 2.5.1.6). Catalysed by S-adenosylmethionine synthetase: GWR55_09495.
2) S-Adenosyl-L-methionine <=> S-Adenosyl-L-homocysteine. S-Adenosyl-L-methionine + DNA cytosine <=> S-Adenosyl-L-homocysteine + 5-Methylcytosine in DNA (R04858, EC 2.1.1.37). Catalysed by DNA (cytosine-5)-methyltransferase 1: dcm (GWR55_12005).
3) S-Adenosyl-L-homocysteine <=> L-Homocysteine. S-Adenosyl-L-homocysteine + H2O <=> Adenosine + L-Homocysteine (R00192, EC 3.13.2.1). Catalysed by adenosylhomocysteinase: GWR55_09505.
4) L-Serine + L-Homocysteine <=> L-Cystathionine. Reaction R01290. No gene is listed for this step.

Reaction sequence 65 (genes listed for only part of it):
1) Tetrahydrofolate <=> 5,10-Methylenetetrahydrofolate. Reaction R00945 (GWR55_14125), as in step 1 of reaction sequence 49.
2) 5,10-Methylenetetrahydrofolate <=> 5,10-Methenyltetrahydrofolate. 5,10-Methylenetetrahydrofolate + NADP+ <=> 5,10-Methenyltetrahydrofolate + NADPH (R01220, EC 1.5.1.5). Catalysed by methylenetetrahydrofolate dehydrogenase (NADP+) / methenyltetrahydrofolate cyclohydrolase: GWR55_15215.
3) 5,10-Methenyltetrahydrofolate <=> 10-Formyltetrahydrofolate. 5,10-Methenyltetrahydrofolate + H2O <=> 10-Formyltetrahydrofolate + H+ (R01655, EC 3.5.4.9). Catalysed by methylenetetrahydrofolate dehydrogenase (NADP+) / methenyltetrahydrofolate cyclohydrolase: GWR55_15215.
4) 10-Formyltetrahydrofolate <=> Tetrahydrofolate. Reaction R00943. No gene is listed for this step.

Reaction sequence 66:
1) Propanoyl-CoA <=> (S)-Methylmalonyl-CoA. ATP + Propanoyl-CoA + HCO3- <=> ADP + Orthophosphate + (S)-Methylmalonyl-CoA (R01859, EC 6.4.1.3). Catalysed by propionyl-CoA carboxylase beta subunit: GWR55_12395.
2) (S)-Methylmalonyl-CoA <=> (R)-Methylmalonyl-CoA. (R)-Methylmalonyl-CoA <=> (S)-Methylmalonyl-CoA (R02765, EC 5.1.99.1). Catalysed by methylmalonyl-CoA/ethylmalonyl-CoA epimerase: GWR55_15490.
3) (R)-Methylmalonyl-CoA <=> Succinyl-CoA (R00833, EC 5.4.99.2). Catalysed by methylmalonyl-CoA mutase, N-terminal domain: GWR55_09640; methylmalonyl-CoA mutase, C-terminal domain: GWR55_00305.

Reaction sequence 67 (genes listed for only part of it):
1) Pyruvate <=> (R)-2-Methylmalate. Reaction R07399. No gene is listed for this step.
2) (R)-2-Methylmalate <=> 2-Methylmaleate. (R)-2-Methylmalate <=> 2-Methylmaleate + H2O (R03896, EC 4.2.1.35). Catalysed by 3-isopropylmalate/(R)-2-methylmalate dehydratase large subunit: leuC; 3-isopropylmalate/(R)-2-methylmalate dehydratase small subunit: leuD.
3) 2-Methylmaleate <=> D-erythro-3-Methylmalate. 2-Methylmaleate + H2O <=> D-erythro-3-Methylmalate (R03898, EC 4.2.1.35). Catalysed by 3-isopropylmalate/(R)-2-methylmalate dehydratase large subunit: leuC; 3-isopropylmalate/(R)-2-methylmalate dehydratase small subunit: leuD.
4) D-erythro-3-Methylmalate <=> 2-Oxobutanoate. 2-Oxobutanoate + CO2 + NADH + H+ <=> D-erythro-3-Methylmalate + NAD+ (R00994, EC 1.1.1.85). Catalysed by 3-isopropylmalate dehydrogenase: leuB.

Reaction sequence 68 (genes listed for only part of it):
1) Acetyl-CoA <=> Acetoacetyl-CoA. 2 Acetyl-CoA <=> CoA + Acetoacetyl-CoA (R00238, EC 2.3.1.16, 2.3.1.9). Catalysed by acetyl-CoA C-acetyltransferase: GWR55_09185; acetyl-CoA acyltransferase: GWR55_05840.
2) Acetoacetyl-CoA + Acetyl-CoA <=> (S)-3-Hydroxy-3-methylglutaryl-CoA. Reaction R01978. No gene is listed for this step.
3) (S)-3-Hydroxy-3-methylglutaryl-CoA <=> Acetoacetate + Acetyl-CoA. Reaction R01360 (GWR55_00285), as in step 8 of reaction sequence 45.
4) Acetoacetate <=> (R)-3-Hydroxybutanoate. (R)-3-Hydroxybutanoate + NAD+ <=> Acetoacetate + NADH + H+ (R01361, EC 1.1.1.30). Catalysed by 3-hydroxybutyrate dehydrogenase: GWR55_17815.
5) From the product of step 3: Acetoacetate <=> Acetone. Reaction R01366. No gene is listed for this step.

Reaction sequence 69 (genes listed for only part of it):
1) 5-(2-Hydroxyethyl)-4-methylthiazole <=> 4-Methyl-5-(2-phosphooxyethyl)thiazole. Reaction R04448. No gene is listed for this step.
2) New starting compound: 4-Amino-5-hydroxymethyl-2-methylpyrimidine <=> 4-Amino-2-methyl-5-(phosphooxymethyl)pyrimidine. ATP + 4-Amino-5-hydroxymethyl-2-methylpyrimidine <=> ADP + 4-Amino-2-methyl-5-(phosphooxymethyl)pyrimidine (R03471, EC 2.7.1.49). Catalysed by hydroxymethylpyrimidine/phosphomethylpyrimidine kinase: thiD.
3) 4-Amino-2-methyl-5-(phosphooxymethyl)pyrimidine <=> 4-Amino-5-hydroxymethyl-2-methylpyrimidine diphosphate. Reaction R04509 (thiD), as in step 7 of reaction sequence 51.
4) 4-Amino-5-hydroxymethyl-2-methylpyrimidine diphosphate + 4-Methyl-5-(2-phosphooxyethyl)thiazole <=> Thiamin monophosphate. 4-Amino-5-hydroxymethyl-2-methylpyrimidine diphosphate + 4-Methyl-5-(2-phosphooxyethyl)thiazole <=> Diphosphate + Thiamin monophosphate (R03223, EC 2.5.1.3). Catalysed by thiamine-phosphate pyrophosphorylase: thiE, GWR55_17390.

Reaction sequence 70 (genes listed for only part of it):
1) D-Fructose 6-phosphate <=> D-Mannose 6-phosphate. D-Mannose 6-phosphate <=> D-Fructose 6-phosphate (R00772, EC 5.3.1.8). Catalysed by mannose-6-phosphate isomerase: GWR55_05605.
2) D-Mannose 6-phosphate <=> D-Mannose 1-phosphate. Reaction R01818. No gene is listed for this step.
3) D-Mannose 1-phosphate <=> GDP-mannose. GTP + D-Mannose 1-phosphate <=> Diphosphate + GDP-mannose (R00885, EC 2.7.7.13). Catalysed by mannose-1-phosphate guanylyltransferase: GWR55_10210.
4) GDP-mannose <=> GDP-4-dehydro-6-deoxy-D-mannose. Reaction R00888 (gmd), as in step 1 of reaction sequence 35.
5) GDP-4-dehydro-6-deoxy-D-mannose <=> GDP-4-amino-4,6-dideoxy-alpha-D-mannose. Reaction R10460. No gene is listed for this step.

This pathway is Metabolic pathways - Edaphobacter sp. 12200R-103.
KEGG pathway eda01100
